ModelinRefCondition_gtp_c (bgoli/cbmpy-dev), a genome-scale metabolic model of an organism or community that the file does not name: subsystems with one or two reactions
The model file names no subsystems; reactions are grouped by the subsystem or pathway that their identifiers have in BiGG, VMH, KEGG or MetaCyc, so a group may be only a fragment of its pathway.

Nucleotide Metabolism
- ATP + Ammonium + UTP -> ADP + 2 H+ + Phosphate + CTP in the cytosol. CTP synthase (NH3) (EC 6.3.4.2), no gene assigned.

Peptidoglycan biosynthesis
- Undecaprenyl-diphospho-N-acetylmuramoyl-(N-acetylglucosamine)-L-ala-D-glu-meso-2,6-diaminopimeloyl-D-ala-D-ala -> H+ + Peptidoglycan subunit of Synechocystis sp. PCC8603 + Undecaprenyl diphosphate in the cytosol. Peptidoglycan subunit synthesis Synechocystis sp. PCC6803, no gene assigned.
- Peptidoglycan subunit of Synechocystis sp. PCC8603 [cytosol] -> Peptidoglycan subunit of Synechocystis sp. PCC8603 [periplasm]. Flypase, no gene assigned.

Vitamin B6 metabolism
- O2 + Pyridoxine <-> Hydrogen peroxide + Pyridoxal in the cytosol. pyridoxine oxidase (EC 1.1.3.12, 1.4.3.5), no gene assigned.
- O2 + Pyridoxine 5'-phosphate <-> Hydrogen peroxide + Pyridoxal 5'-phosphate in the cytosol. pyridoxine 5'-phosphate oxidase, no gene assigned.

Butanoate metabolism
- H2O + Nicotinamide adenine dinucleotide phosphate + Succinic semialdehyde <-> 2 H+ + Nicotinamide adenine dinucleotide phosphate - reduced + Succinate in the cytosol. succinate-semialdehyde dehydrogenase (NADP) reversible, no gene assigned.
- CO2 + H2O <-> H+ + Bicarbonate in the cytosol. HCO3 equilibration reaction (EC 4.2.1.1), no gene assigned.

Glyoxylate Metabolism
- ATP + (R)-Glycerate -> ADP + H+ + 3-Phospho-D-glycerate in the cytosol. glycerate kinase (EC 2.7.1.31), no gene assigned.
- H+ + 2 Glyoxylate -> CO2 + 2-Hydroxy-3-oxopropanoate in the cytosol. glyoxalate carboligase (EC 4.1.1.47), no gene assigned.

Cofactor biosynthesis: Vitamin B12
- H2O + S-Adenosyl-L-methionine + Precorrin 5 -> H+ + Acetate + S-Adenosyl-L-homocysteine + Precorrin 6A in the cytosol. Precorrin 5 <=> Precorrin 6X (EC 2.1.1.152), no gene assigned.
- H+ + Precorrin 8 -> Hydrogenobyrinate in the cytosol. precorrin-8X methylmutase (EC 5.4.99.61), no gene assigned.

Tetrahydrobiopterin
- 2-Amino-4-hydroxy-6-(erythro-1,2,3-trihydroxypropyl)dihydropteridine triphosphate -> Inorganic triphosphate + 6-Pyruvoyl-5,6,7,8-tetrahydropterin in the cytosol. 6-pyruvoyltetrahydropterin synthase (EC 4.2.3.12), no gene assigned.

ROS Detoxification
- 2 Hydrogen peroxide -> O2 + 2 H2O in the cytosol. catalase (EC 1.11.1.21, 1.11.1.6), no gene assigned.

Heme Degradation
- 5 H+ + 3 O2 + 3 Nicotinamide adenine dinucleotide phosphate - reduced + Protoheme -> 3 H2O + 3 Nicotinamide adenine dinucleotide phosphate + Biliverdin + Fe2+ + Carbon monoxide in the cytosol. Heme oxygenase 1 (EC 1.14.99.3), no gene assigned.
- H+ + Nicotinamide adenine dinucleotide phosphate - reduced + Biliverdin -> Nicotinamide adenine dinucleotide phosphate + Bilirubin in the cytosol. Nad(p)h biliverdin reductase (EC 1.3.1.24), no gene assigned.

PHB byosynthesis
- H+ + Nicotinamide adenine dinucleotide phosphate - reduced + Acetoacetyl-CoA -> Nicotinamide adenine dinucleotide phosphate + (R)-3-Hydroxybutyryl-CoA in the cytosol. acetoacetyl CoA reductase (EC 1.1.1.36), no gene assigned.
- (R)-3-Hydroxybutyryl-CoA + Growing PHB granule -> Coenzyme A + PHB granule in the cytosol. PHB synthetasa, no gene assigned.

Respiration
- ATP + Diphosphate <-> ADP + Inorganic triphosphate in the cytosol. polyphosphate kinase, no gene assigned.

Carbon fixation
- O2 + D-Ribulose 1,5-bisphosphate -> 2 H+ + 3-Phospho-D-glycerate + 2-Phosphoglycolate in the cytosol. Ribulose-bisphosphate carboxylase (EC 1.13.11, 4.1.1.39), no gene assigned.

TCA cycle
- Nicotinamide adenine dinucleotide + Dihydrolipoamide <-> H+ + Nicotinamide adenine dinucleotide - reduced + Lipoamide in the cytosol. Pyruvate dehydrogenase (dihydrolipoamide dehydrogenase) reversible (EC 1.8.1, 1.8.1.4), no gene assigned.

Amino Acid Metabolism
- Nicotinamide adenine dinucleotide + H2O + L-Glutamate 5-semialdehyde -> 2 H+ + Nicotinamide adenine dinucleotide - reduced + L-Glutamate in the cytosol. puta3 (EC 1.2.1.88, 1.5.1.12), no gene assigned.

Sulfur Cysteine and methionine metabolism
- 8 H+ + 6 Reduced ferredoxin + Sulfite -> 3 H2O + 6 Oxidized ferredoxin + Hydrogen sulfide in the cytosol. ferredoxin-sulfite reductase (EC 1.8.7.1), no gene assigned.

Nucleotides
- ATP + dIDP <-> ADP + dITP in the cytosol. nucleoside-diphosphate kinase (ATP_dIDP) (EC 2.7.4.6), no gene assigned.
- ATP + H+ + Sulfate -> Diphosphate + Adenosine 5'-phosphosulfate in the cytosol. sulfate adenylyltransferase (EC 2.7.7.4), no gene assigned.

cyanophycin metabolism
- 2 H2O + Cyanophycin (multi-Larginyl-poli [L--aspartic acid]) polimer (n+2) -> L-Aspartate + L-Arginine + Cyanophycin (multi-Larginyl-poli [L--aspartic acid]) polimer (n) in the cytosol. Cyanophycinase, no gene assigned.
- 2 ATP + L-Aspartate + L-Arginine + Cyanophycin (multi-Larginyl-poli [L--aspartic acid]) polimer (n) -> 2 ADP + 2 H+ + 2 Phosphate + Cyanophycin (multi-Larginyl-poli [L--aspartic acid]) polimer (n+2) in the cytosol. Cyanophycin sinthetase, no gene assigned.

Central Metabolism
- Flavin adenine dinucleotide oxidized [cytosol] + Glycerol 3-phosphate [cytosol] -> Dihydroxyacetone phosphate [cytosol] + FADH2 [extracellular space]. glycerol-3-phosphate dehydrogenase (FAD) (EC 1.1.5.3, 1.1.99.5), no gene assigned.
- CO2 + H2O + D-Ribulose 1,5-bisphosphate -> 2 H+ + 2 3-Phospho-D-glycerate in the cytosol. ribulose-bisphosphate carboxylase (EC 4.1.1.39), no gene assigned.

Steroid biosynthesis
- Squalene -> Diploptene in the cytosol. squalene mutase (cyclizing) (EC 5.4.99.17), no gene assigned.
- H2O + Squalene -> Diplopterol in the cytosol. squalene mutase (cyclizing) (EC 4.2.1.129), no gene assigned.

Purine metabolism
- ATP + IDP <-> ADP + ITP in the cytosol. nucleoside-diphosphate kinase (ATP_IDP) (EC 2.7.4.6), no gene assigned.
- Diphosphate + 5-Amino-1-(5-Phospho-D-ribosyl)imidazole-4-carboxamide <-> 5-Phospho-alpha-D-ribose 1-diphosphate + C04051 in the cytosol. adenine phosphoribosyltransferase (EC 2.4.2.7), no gene assigned.

Sterol Metabolism
- H+ + Nicotinamide adenine dinucleotide phosphate - reduced + 2 Farnesyl diphosphate -> Nicotinamide adenine dinucleotide phosphate + 2 Diphosphate + Squalene in the cytosol. Squalene synthase (EC 2.5.1.21), no gene assigned.

beta-Alanine metabolism
- Nicotinamide adenine dinucleotide + H2O + beta-Aminopropion aldehyde -> 2 H+ + Nicotinamide adenine dinucleotide - reduced + beta-Alanine in the cytosol. beta-Aminopropion aldehyde_NAD+ oxidoreductase, no gene assigned.

Pyridoxine Metabolism
- 0.5 O2 + 2 H2O + Ammonium + Pyridoxal <-> 2 Hydrogen peroxide + Pyridoxamine in the cytosol. pyridoxal oxidase (EC 1.4.3.5), no gene assigned.

NAD Metabolism
- H+ + 5-Phospho-alpha-D-ribose 1-diphosphate + Nicotinamide -> Diphosphate + NMN in the cytosol. NMN synthetase (EC 2.4.2.12), no gene assigned.
- ATP + H2O + L-Glutamine + Deamino-NAD+ -> H+ + Nicotinamide adenine dinucleotide + Diphosphate + L-Glutamate + AMP in the cytosol. NAD synthase (glutamine-hydrolysing) (EC 6.3.5.1), no gene assigned.

Pyrimidine metabolism
- H+ + Phosphoenolpyruvate + IDP -> Pyruvate + ITP in the cytosol. pyruvate kinase(5) (EC 2.7.1.40), no gene assigned.
- H+ + H2O + CTP -> Ammonium + UTP in the cytosol. dCTP deaminase (EC 3.5.4.13), no gene assigned.

Hydrogen production
- H+ + Nicotinamide adenine dinucleotide phosphate - reduced <-> Nicotinamide adenine dinucleotide phosphate + H2 in the cytosol. Bidirectional [NiFe] Hydrogenase (EC 1.12.1.3, 1.12.1.5), no gene assigned.

Gluconeogenesis
- H+ + Pyruvate + Lipoamide -> CO2 + S-Acetyldihydrolipoamide in the cytosol. pyruvate dehydrogenase (lipoamide) (EC 1.2.4.1), no gene assigned.
- Coenzyme A + S-Acetyldihydrolipoamide <-> Acetyl-CoA + Dihydrolipoamide in the cytosol. pyruvate dehydrogenase (dihydrolipoamide) reversible (EC 2.3.1.12, 2.3.1.168), no gene assigned.

Glycine, serine, alanine, and threonine metabolism
- ATP + L-Aspartate -> ADP + 4-Phospho-L-aspartate in the cytosol. aspartate kinase, irreversible, no gene assigned.
- Nicotinamide adenine dinucleotide + L-Homoserine <-> H+ + Nicotinamide adenine dinucleotide - reduced + L-Aspartate 4-semialdehyde in the cytosol. homoserine dehydrogenase (NADH), no gene assigned.

Polyprenyl Metabolism
- Farnesyl diphosphate + 7 Isopentenyl diphosphate -> 7 Diphosphate + all trans Decaprenyl diphosphate in the cytosol. decaprenyl synthase (EC 2.5.1.91), no gene assigned.
- Isopentenyl diphosphate + all trans Decaprenyl diphosphate -> Diphosphate + Undecaprenyl diphosphate in the cytosol. undecaprenyl-diphosphate synthase, no gene assigned.

Phenylalanine metabolism
- O2 + Phenylpyruvate -> CO2 + 2-Hydroxyphenylacetate in the cytosol. Phenylpyruvate_oxygen oxidoreductase (hydroxylating,decarboxylating) (EC 1.13.11.27), no gene assigned.

Transport, Outer Membrane
- Bicarbonate [extracellular space] <-> Bicarbonate [periplasm]. Bicarbonate transport via diffusion (extracellular to periplasm), no gene assigned.

Glycogen and sucrose metabolism
- D-Fructose 6-phosphate + UDPglucose -> H+ + UDP + Sucrose 6-phosphate in the cytosol. sucrose phosphate synthase (EC 2.4.1.14), no gene assigned.
- H2O + Sucrose 6-phosphate -> Phosphate + Sucrose in the cytosol. sucrose-phosphate phosphatase (EC 3.1.3.24), no gene assigned.

Tyrosine metabolism
- H+ + 3,4-Dihydroxymandelaldehyde + Nicotinamide adenine dinucleotide - reduced <-> 3,4-Dihydroxyphenylethyleneglycol + Nicotinamide adenine dinucleotide in the cytosol. 3,4-Dihydroxyphenylethyleneglycol_NAD+ oxidoreductase (EC 1.1.1.1), no gene assigned.
- 3-(4-Hydroxyphenyl)pyruvate + O2 -> CO2 + Homogentisate in the cytosol. 4-Hydroxyphenylpyruvate_oxygen oxidoreductase (EC 1.13.11.27), no gene assigned.

Cholesterol metabolism
- Farnesyl diphosphate + Isopentenyl diphosphate -> Diphosphate + Geranylgeranyl diphosphate in the cytosol. farnesyltranstransferase (EC 2.5.1.29), no gene assigned.

Thiamin Biosynthesis
- Oxidized ferredoxin + L-Cysteine + L-Tyrosine + 1-deoxy-D-xylulose -> H+ + CO2 + H2O + Pyruvate + Ammonium + Reduced ferredoxin + 4-Hydroxy-benzyl alcohol + 4-Methyl-5-(2-hydroxyethyl)-thiazole in the cytosol. thiazole synthesis from xylulose, no gene assigned.

Thiamine metabolism
- 2 H+ + 5-amino-1-(5-phospho-D-ribosyl)imidazole -> Phosphate + 4-Amino-5-hydroxymethyl-2-methylpyrimidine + Glycolaldehyde in the cytosol. 4-amino-5-hydroxymethyl-2-methylpyrimidine synthetase, no gene assigned.

CoA Biosynthesis
- ATP + L-Cysteine + D-4'-Phosphopantothenate -> H+ + Diphosphate + AMP + N-((R)-4-Phosphopantothenoyl)-L-cysteine in the cytosol. 4'-Phosphopantothenate:L-cysteine ligase (EC 6.3.2, 6.3.2.5), no gene assigned.

Transport, extracellular
- Carbon monoxide [extracellular space] <-> Carbon monoxide [periplasm]. co transport via diffusion (extracellular to periplasm), no gene assigned.

Urea cycle/amino group metabolism
- H2O + L-Arginine -> Urea + Ornithine in the cytosol. arginase (EC 3.5.3.1), no gene assigned.

Calvin cycle/Pentose phosphate pathway
- ATP + D-Ribulose 5-phosphate -> ADP + H+ + D-Ribulose 1,5-bisphosphate in the cytosol. phosphoribulokinase (EC 2.7.1.19), no gene assigned.

Folate biosynthesis
- Dihydroneopterin -> Glycolaldehyde + 2-Amino-4-hydroxy-6-hydroxymethyl-7,8-dihydropteridine in the cytosol. dihydroneopterin aldolase, no gene assigned.
- 4-Aminobenzoate + 2-Amino-4-hydroxy-6-hydroxymethyl-7,8-dihydropteridine -> H2O + Dihydropteroate in the cytosol. Dihydropteroate synthase, no gene assigned.

Biomass and maintenance functions
- ATP + H2O -> ADP + Phosphate + H+ in the cytosol. Nucleoside-triphosphatase (ATP) (EC 3.6.1.15, 3.6.1.3, 3.6.1.5), no gene assigned.

Galactose metabolism
- H+ + UTP + D-Glucose 1-phosphate <-> Diphosphate + UDPglucose in the cytosol. UTP-glucose-1-phosphate uridylyltransferase, no gene assigned.
- ATP + D-Galactose -> ADP + H+ + alpha-D-Galactose 1-phosphate in the cytosol. galactokinase, no gene assigned.

IMP Biosynthesis
- CO2 + 5-amino-1-(5-phospho-D-ribosyl)imidazole <-> H+ + 5-amino-1-(5-phospho-D-ribosyl)imidazole-4-carboxylate in the cytosol. phosphoribosylaminoimidazole carboxylase (EC 4.1.1.21), no gene assigned.

Transport, ABC system
- ATP [cytosol] + H2O [cytosol] + Urea [periplasm] -> ADP [cytosol] + H+ [cytosol] + Phosphate [cytosol] + Urea [cytosol]. Urea transport via ABC system (periplasm), no gene assigned.

Vitamin B12 metabolism
- H+ + L-Threonine O-3-phosphate -> CO2 + D-1-Aminopropan-2-ol O-phosphate in the cytosol. threonine-phosphate decarboxylase, no gene assigned.

COA SYNTHESIS
- ATP + H+ + Pantetheine 4'-phosphate <-> Diphosphate + Dephospho-CoA in the cytosol. pantetheine-phosphate adenylyltransferase, no gene assigned.

Tryptophan metabolism
- Nicotinamide adenine dinucleotide + H2O + Indole-3-acetaldehyde -> 2 H+ + Nicotinamide adenine dinucleotide - reduced + Indole-3-acetate in the cytosol. aldehyde dehydrogenase (indole-3-acetaldehyde, NAD) (EC 1.2.1.3), no gene assigned.

Peptidoglycan Metabolism
- ATP + D-Alanyl-D-alanine + Reduced ferredoxin + UDP-N-acetylmuramoyl-L-alanyl-gamma-D-glutamyl-L-lysine -> ADP + Phosphate + Oxidized ferredoxin + UDP-N-acetylmuramoyl-L-alanyl-gamma-D-glutamyl-L-lysyl-D-alanyl-D-alanine in the cytosol. UDP-N-acetylmuramoyl-L-alanyl-D-glutamyl-L-lysyl-D-alanyl-D-alanine synthetase (gamma-glutamate) (EC 6.3.2.10), no gene assigned.

Glutathione metabolism
- Hydrogen peroxide + 2 Reduced glutathione <-> 2 H2O + Oxidized glutathione in the cytosol. glutathione peridoxase, no gene assigned.
- H2O + Reduced glutathione -> L-Glutamate + Cys-Gly in the cytosol. glutathione hydralase (periplasmic) (EC 3.4.19, 3.4.19.13), no gene assigned.

Glycine and Serine Metabolism
- Nicotinamide adenine dinucleotide + 3-Phospho-D-glycerate -> H+ + Nicotinamide adenine dinucleotide - reduced + 3-Phosphohydroxypyruvate in the cytosol. phosphoglycerate dehydrogenase reversible (EC 1.1.1.95), no gene assigned.
- 5,6,7,8-Tetrahydrofolate + L-Serine <-> H2O + Glycine + 5,10-Methylenetetrahydrofolate in the cytosol. glycine hydroxymethyltransferase, reversible (EC 2.1.2.1), no gene assigned.

Cofactor and Prosthetic Group Biosynthesis, Porphyrin and Chlorophyll Metabolism
- ATP + H2O + Co2+ + Hydrogenobyrinate a,c diamide -> ADP + 2 H+ + Phosphate + Cob(II)yrinate a,c diamide in the cytosol. cobaltochelatase (EC 6.6.1.2), no gene assigned.

Heme synthesis
- L-Glutamate 1-semialdehyde -> 5-Amino-4-oxopentanoate in the cytosol. glutamate-1-semialdehyde aminotransferase, no gene assigned.

Inositol phosphate metabolism
- D-Glucose 6-phosphate -> 1D-myo-Inositol 1-phosphate in the cytosol. myo-Inositol-1-phosphate synthase (EC 5.5.1.4), no gene assigned.

Terpenoid Biosynthesis
- 3 H+ + 3 Nicotinamide adenine dinucleotide phosphate - reduced + Geranylgeranyl diphosphate -> 3 Nicotinamide adenine dinucleotide phosphate + Phytyl diphosphate in the cytosol. geranylgeranyl diphosphate reductase (EC 1.3.1.83), no gene assigned.

Phenylalanine, tyrosine and tryptophan biosynthesis
- chorismate + Ammonium -> H+ + Pyruvate + H2O + Anthranilate in the cytosol. Anthranilate synthase 2 (EC 4.1.3.27), no gene assigned.

Glycerolipid metabolism
- Nicotinamide adenine dinucleotide + H2O + D-Glyceraldehyde <-> 2 H+ + Nicotinamide adenine dinucleotide - reduced + (R)-Glycerate in the cytosol. D-Glyceraldehyde dehydrogenase (EC 1.2.1.3), no gene assigned.

Phylloquinone biosynthesis
- S-Adenosyl-L-methionine + Demethylphylloquinone -> H+ + S-Adenosyl-L-homocysteine + Phylloquinone in the cytosol. demethylphylloquinone methyltransferase (EC 2.1.1.163), no gene assigned.

Glycine, serine and threonine metabolism
- L-Serine -> Pyruvate + Ammonium in the cytosol. L-serine ammonia-lyase (EC 4.3.1.15, 4.3.1.17, 4.3.1.19), no gene assigned.

Methionine and cysteine metabolism
- Acetyl-CoA + L-Serine -> Coenzyme A + O-Acetyl-L-serine in the cytosol. serine O-acetyltransferase, irreversible, no gene assigned.

Purine synthesis
- ATP + Glycine + 5-Phospho-beta-D-ribosylamine -> ADP + H+ + Phosphate + N1-(5-Phospho-D-ribosyl)glycinamide in the cytosol. phosphoribosylglycinamide synthetase, no gene assigned.
- ATP + L-Aspartate + 5-amino-1-(5-phospho-D-ribosyl)imidazole-4-carboxylate <-> ADP + H+ + Phosphate + (S)-2-[5-Amino-1-(5-phospho-D-ribosyl)imidazole-4-carboxamido]succinate in the cytosol. phosphoribosylaminoimidazolesuccinocarboxamide synthase, no gene assigned.

UREA CYCLE
- 2 H+ + H2O + Urea -> CO2 + 2 Ammonium in the cytosol. urease (EC 3.5.1.5), no gene assigned.

Photorespiration/Glyoxylate Degredation
- H+ + Oxalate -> CO2 + Formate in the cytosol. oxalate decarboxylase (EC 4.1.1.2), no gene assigned.

Transport: Thylakoid Membrane
- O2 [thylakoid lumen] <-> O2 [cytosol]. O2 transport (diffusion), lumen, no gene assigned.
- H2O [thylakoid lumen] <-> H2O [cytosol]. H2O transport via diffusion (tilacoid), no gene assigned.

Aminosugar metabolism
- H2O + UDP-N-acetyl-D-glucosamine <-> H+ + UDP + N-Acetyl-D-mannosamine in the cytosol. UDP-N-acetyl-D-glucosamine 2-epimerase (Hydrolysis) (EC 3.2.1.183, 5.1.3.14, 5.1.3.7), no gene assigned.

Carbohydrate Metabolism
- (S)-2-Acetolactate + H+ <-> CO2 + R-Acetoin in the cytosol. Acetolactate decarboxylase (EC 4.1.1.5), no gene assigned.